AGORA2 Escherichia coli KTE18: genome-scale metabolic model of Escherichia coli KTE18 (version 2.01)
AGORA2 reconstructs the metabolism of human-associated microbes: drafts from KBase/ModelSEED refined with the DEMETER pipeline (Heinken et al. 2023, PMID 36658342).

The model has 3560 reactions, 3100 metabolites and 1459 genes. Metabolites by compartment: cytosol 2002, extracellular space 549, periplasm 549.

Subsystems (reactions, genes):
- Transport, periplasmatic: 1132, 0
- Exchange/demand reaction: 569, 111
- Glycerophospholipid metabolism: 204, 75
- Drug metabolism: 182, 4
- Fatty acid synthesis: 133, 18
- Nucleotide interconversion: 85, 73
- Arginine and proline metabolism: 45, 73
- Reactions with no subsystem: 41, 19
- Cell wall biosynthesis: 39, 39
- Glycolysis/gluconeogenesis: 38, 68
- Xenobiotics metabolism: 36, 43
- Valine, leucine, and isoleucine metabolism: 32, 38
- Pyruvate metabolism: 32, 78
- Pentose phosphate pathway: 32, 54
- Pentose and glucuronate interconversions: 31, 57
- Methionine and cysteine metabolism: 30, 39
- Lipopolysaccharide biosynthesis: 30, 33
- Folate metabolism: 29, 34
- Fructose and mannose metabolism: 29, 58
- Ubiquinone and other terpenoid-quinone biosynthesis: 28, 17
- Starch and sucrose metabolism: 27, 30
- Citric acid cycle: 26, 47
- Glycine, serine, alanine, and threonine metabolism: 24, 48
- Flavonoid, isoflavonoid, and polyphenol metabolism: 24, 22
- Pyrimidine synthesis: 23, 21
- Glyoxylate and dicarboxylate metabolism: 21, 48
- Lysine metabolism: 21, 26
- Fatty acid oxidation: 21, 24
- Vitamin B12 metabolism: 21, 15
- Aminosugar metabolism: 20, 36
- NAD metabolism: 20, 30
- Terpenoid backbone biosynthesis: 20, 16
- Phenylalanine metabolism: 20, 26
- Biotin metabolism: 19, 13
- Propanoate metabolism: 18, 37
- Tryptophan metabolism: 18, 29
- Peptide metabolism: 18, 9
- Purine catabolism: 17, 26
- Pyrimidine catabolism: 16, 20
- Miscellaneous: 16, 28
- Vitamin B2 metabolism: 16, 21
- Histidine metabolism: 16, 18
- Sulfur metabolism: 15, 21
- Thiamine metabolism: 15, 24
- Galactose metabolism: 15, 25
- Vitamin B6 metabolism: 14, 24
- CoA synthesis: 13, 11
- Purine synthesis: 13, 14
- Sphingolipid metabolism: 13, 8
- Glutathione metabolism: 12, 22
- Glutamate metabolism: 12, 23
- Alanine and aspartate metabolism: 12, 17
- Butanoate metabolism: 9, 11
- Heme synthesis: 9, 12
- Inositol phosphate metabolism: 9, 9
- Ascorbate and aldarate metabolism: 8, 13
- Tyrosine metabolism: 8, 19
- Beta-alanine metabolism: 8, 18
- Urea cycle: 8, 18
- N-glycan degradation: 8, 8
- Bile acid metabolism: 6, 2
- Nucleotide sugar metabolism: 6, 18
- Others: 6, 8
- Methane metabolism: 5, 8
- Plant polysaccharide degradation: 5, 4
- Cholesterol metabolism: 5, 4
- O-glycan degradation: 5, 2
- Unassigned: 5, 10
- Aminobenzoate degradation: 4, 7
- Nucleotide salvage pathway: 4, 6
- Phenylpropanoid biosynthesis: 4, 2
- Squalene and cholesterol synthesis: 4, 8
- Primary amine metabolism: 4, 5
- Geraniol degradation: 4, 9
- Nitrogen metabolism: 4, 4
- Vitamin A metabolism: 4, 13
- Fluorobenzoate degradation: 3, 1
- Benzoate degradation: 3, 2
- Steroid metabolism: 3, 5
- Tetrahydrobiopterin metabolism: 3, 2
- Fatty acid biosynthesis: 3, 2
- Taurine and hypotaurine metabolism: 3, 7
- Selenoamino acid metabolism: 3, 6
- ROS detoxification: 3, 8
- Zeatin biosynthesis: 2, 2
- Toluene degradation: 2, 3
- Atrazine degradation: 2, 2
- Oxidative phosphorylation: 2, 3
- Biosynthesis of siderophore group nonribosomal peptides: 2, 4
- Nicotine degradation: 2, 2
- Diterpenoid biosynthesis: 2, 1
- tRNA Charging: 2, 3
- Bile acid synthesis: 2, 11
- Histone phosphorylation: 2, 5
- Limonene and pinene degradation: 2, 3
- Naphthalene degradation: 2, 5
- CoA catabolism: 2, 3
- Isoquinoline alkaloid biosynthesis: 2, 3
- Carbon fixation pathways in prokaryotes: 1, 6
- Glycine, serine and threonine metabolism: 1, 1
- Ether lipid metabolism: 1, 1
- Transport, extracellular: 1, 0
- C5-branched dibasic acid metabolism: 1, 2
- Heparan sulfate degradation: 1, 1
- Inorganic ion metabolism: 1, 1
- Glycosphingolipid metabolism: 1, 2
- Arachidonic acid metabolism: 1, 2
- D-Arginine and D-ornithine metabolism: 1, 2
- Cyanoamino acid metabolism: 1, 4
- Lipoate metabolism: 1, 2
- Carbon fixation in photosynthetic organisms: 1, 1